1316254.3 (emmamglass/Bacterial_Pathogens_GENRE_Database): Tryptophan metabolism
Organism: Veillonella parvula HSIVP1
6 reactions and 7 genes.
The model file names no subsystems; reactions are grouped by the subsystem or pathway that their identifiers have in BiGG, VMH, KEGG or MetaCyc, so a group may be only a fragment of its pathway.
Identifiers like vpr:Vpar_1382 are KEGG genes, often of other species, which seem to stand in for this genome's matching genes.

1. 5-Hydroxyindoleacetaldehyde:NAD+ oxidoreductase (rxn33432_c), EC 1.2.1.3
   5-Hydroxyindoleacetaldehyde + H2O + NAD <-> 5-Hydroxyindoleacetate + NADH + 2 H+  (cytosol)
   Genes: vpr:Vpar_1382

2. Indole-3-acetaldehyde:NAD+ oxidoreductase (rxn31901_c), EC 1.2.1.3
   Indoleacetaldehyde + H2O + NAD <-> Indoleacetate + NADH + 2 H+  (cytosol)
   Genes: vpr:Vpar_1382

3. Indole Acetamide Hydrolase (rxn38702_c), EC 3.5.1.4
   Indole-3-acetamide + H2O -> NH3 + Indoleacetate  (cytosol)
   Genes: lagg:B0E33_10030 or cad:Curi_c17470 or vei:Veis_0353

4. 2-Aminomuconate Aminohydrolase (rxn02743_c), EC 3.5.99.5
   o-Aminomuconate + H2O -> NH3 + 4-Oxalocrotonate  (cytosol)
   Genes: woc:BA177_12680

5. Hydorogen-peroxide:hydrogen-peroxide oxidoreductase (rxn11962_c), EC 1.11.1.21, 1.11.1.6
   2 3-Hydroxyanthranilate + 4 O2 -> 2 O2- + Cinnavalininate + 2 H2O2 + 2 H+  (cytosol)
   Genes: vpr:Vpar_1745

6. Acetyl-CoA:aralkylamine N-acetyltransferase (rxn02084_c), EC 2.3.1.87
   Serotonin + Acetyl-CoA -> N-Acetylserotonin + CoA + H+  (cytosol)
   Genes: pek:FFJ24_003525

Genes: vpr:Vpar_1382, lagg:B0E33_10030, cad:Curi_c17470, vei:Veis_0353, woc:BA177_12680, vpr:Vpar_1745, pek:FFJ24_003525